Cardiolipin Biosynthesis CL(8:0/i-14:0/21:0/i-22:0) (SMP0497218)

Organism: Mus musculus
Category: Metabolite Pathway / Metabolic

Description:
Cardiolipin (CL) is an important component of the inner mitochondrial membrane where it constitutes about 20% of the total lipid composition. It is essential for the optimal function of numerous enzymes that are involved in mitochondrial energy metabolism (Wikipedia). Cardiolipin biosynthesis occurs mainly in the mitochondria, but there also exists an alternative synthesis route for CDP-diacylglycerol that takes place in the endoplasmic reticulum. This second route may supplement this pathway. All membrane-localized enzymes are coloured dark green in the image. First, dihydroxyacetone phosphate (or glycerone phosphate) from glycolysis is used by the cytosolic enzyme glycerol-3-phosphate dehydrogenase [NAD(+)] to synthesize sn-glycerol 3-phosphate. Second, the mitochondrial outer membrane enzyme glycerol-3-phosphate acyltransferase esterifies an acyl-group to the sn-1 position of sn-glycerol 3-phosphate to form 1-acyl-sn-glycerol 3-phosphate (lysophosphatidic acid or LPA). Third, the enzyme 1-acyl-sn-glycerol-3-phosphate acyltransferase converts LPA into phosphatidic acid (PA or 1,2-diacyl-sn-glycerol 3-phosphate) by esterifying an acyl-group to the sn-2 position of the glycerol backbone. PA is then transferred to the inner mitochondrial membrane to continue cardiolipin synthesis. Fourth, magnesium-dependent phosphatidate cytidylyltransferase catalyzes the conversion of PA into CDP-diacylglycerol. Fifth, CDP-diacylglycerol--glycerol-3-phosphate 3-phosphatidyltransferase synthesizes phosphatidylglycerophosphate (PGP). Sixth, phosphatidylglycerophosphatase and protein-tyrosine phosphatase dephosphorylates PGP to form phosphatidylglycerol (PG). Last, cardiolipin synthase catalyzes the synthesis of cardiolipin by transferring a phosphatidyl group from a second CDP-diacylglycerol to PG. It requires a divalent metal cation cofactor.

Reactions among these elements:
1. Dihydroxyacetone phosphate + NADH => Glycerol 3-phosphate + NAD; catalyst: Glycerol-3-phosphate dehydrogenase [NAD(+)], cytoplasmic (Gpd1)
2. Octanoyl-CoA + Glycerol 3-phosphate => Coenzyme A + LysoPA(8:0/0:0); catalyst: Glycerol-3-phosphate acyltransferase (Gpam)
3. LysoPA(8:0/0:0) + Isotetradecanoyl-CoA => Coenzyme A + PA(8:0/i-14:0); catalyst: 1-Acyl-sn-glycerol-3-phosphate acyltransferase epsilon

Proteins:
Glycerol-3-phosphate dehydrogenase [NAD(+)], cytoplasmic (Gpd1, P13707); Glycerol-3-phosphate dehydrogenase [NAD(+)], cytoplasmic (Gpd1, Q5DTS5); 1-Acyl-sn-glycerol-3-phosphate acyltransferase epsilon (Agpat5, Q9D1E8); 1-acyl-sn-glycerol-3-phosphate acyltransferase epsilon (Agpat5, Q8CGN6); Phosphatidate cytidylyltransferase 2 (Cds2, Q99L43); Phosphatidate cytidylyltransferase 2 (Cds2, Q6NSU1); CDP-diacylglycerol--glycerol-3-phosphate 3-phosphatidyltransferase, mitochondrial (Pgs1, Q8BHF7); CDP-diacylglycerol--glycerol-3-phosphate 3-phosphatidyltransferase, mitochondrial (Pgs1, Q8R4R7); Phosphatidylglycerophosphatase and protein-tyrosine phosphatase 1 (Ptpmt1, Q66GT5); Phosphatidylglycerophosphatase and protein-tyrosine phosphatase 1 (Ptpmt1, Q9D622); Glycerol-3-phosphate acyltransferase; Cardiolipin synthase

Genes in the diagram:
Gpam, Crls1

Metabolites:
Coenzyme A; Cytidine monophosphate; Cytidine triphosphate; Dihydroxyacetone phosphate; Glycerol 3-phosphate; Hydrogen Ion; Isotetradecanoyl-CoA; LysoPA(8:0/0:0); NAD; NADH; Octanoyl-CoA; PA(8:0/i-14:0); PG(16:0/16:0); Phosphate; Pyrophosphate; Water

References:
PMID 3027100, PMID 3755721, PMID 3015943, PMID 1721057, PMID 16682971, PMID 16141072